One subsystem of bin31.mdl (vicru93/Community-scale-metabolic-modelling-in-AD), a genome-scale metabolic model of an organism or community that the file does not name: 10 reactions and 4 genes.
The model file names no subsystems; reactions are grouped by the subsystem or pathway that their identifiers have in BiGG, VMH, KEGG or MetaCyc, so a group may be only a fragment of its pathway.

1. ATP:4-(Cytidine 5'-diphospho)-2-C-methyl-D-erythritol 2-phosphotransferase, EC 2.7.1.148
   ATP + 4--cytidine5-diphospho-2-C-methyl-D-erythritol -> ADP + H+ + 2-phospho-4--cytidine5-diphospho-2-C-methyl-D-erythritol  (cytosol)
   Genes: bin31_IDBA_re-assembly_contigs.fa_assembly.RAST.CDS.1180_mRNA and bin31_IDBA_re-assembly_contigs.fa_assembly.RAST.CDS.1180
   Rhea 18440, 18438; KEGG R05634; MetaNetX MNXR96558

2. (R)-Mevalonate:NADP+ oxidoreductase (CoA acylating), EC 1.1.1.34
   HMG-CoA + 2 NADPH + 2 H+ -> Mevalonic acid + 2 NADP + CoA  (cytosol)
   Rhea 15992; KEGG R02082; MetaNetX MNXR141048, MNXR107304

3. ATP:(R)-mevalonate 5-phosphotransferase, EC 2.7.1.36
   ATP + Mevalonic acid -> 5-phosphomevalonate + ADP + H+  (cytosol)
   Rhea 17068; KEGG R02245; MetaNetX MNXR141925, MNXR101495

4. ATP:(R)-5-phosphomevalonate phosphotransferase, EC 2.7.4.2
   ATP + H+ + 5-phosphomevalonate -> ADP + 5-diphosphomevalonate  (cytosol)
   Rhea 16344; KEGG R03245; MetaNetX MNXR103043

5. ATP:(R)-5-diphosphomevalonate carboxy-lyase (adding ATP; isopentenyl-diphosphate-forming), EC 4.1.1.33
   5-diphosphomevalonate + ATP -> ADP + Phosphate + CO2 + Isopentenyldiphosphate  (cytosol)
   Rhea 23735, 23733; KEGG R01121; MetaNetX MNXR97776

6. Geranyl-diphosphate:isopentenyl-diphosphate geranyltrans-transferase, EC 2.5.1.10
   Isopentenyldiphosphate + Geranyldiphosphate -> PPi + H+ + Farnesyldiphosphate  (cytosol)
   Genes: bin31_IDBA_re-assembly_contigs.fa_assembly.RAST.CDS.566_mRNA and bin31_IDBA_re-assembly_contigs.fa_assembly.RAST.CDS.566
   Rhea 19364; KEGG R02003; MetaNetX MNXR99634

7. (2E,6E)-farnesyl-diphosphate:isopentenyl-diphosphate farnesyltranstransferase (adding 3 isopentenyl units), EC 2.5.1.83
   3 Isopentenyldiphosphate + Farnesyldiphosphate -> 3 PPi + 3 H+ + all-trans-Hexaprenyl diphosphate  (cytosol)
   Rhea 27562, 22633; KEGG R09245; MetaNetX MNXR112682

8. Isopentenyl-diphosphate delta3-delta2-isomerase, EC 5.3.3.2
   Isopentenyldiphosphate -> DMAPP  (cytosol)
   Rhea 23287; KEGG R01123; MetaNetX MNXR100796

9. Dimethylallyl-diphosphate:isopentenyl-diphosphate, EC 2.5.1.1
   Isopentenyldiphosphate + DMAPP -> PPi + H+ + Geranyldiphosphate  (cytosol)
   Rhea 22411; KEGG R01658; MetaNetX MNXR97512

10. (2E,6E)-farnesyl-diphosphate:isopentenyl-diphosphate cistransferase (adding 8 isopentenyl units), EC 2.5.1.31
   7 Isopentenyldiphosphate + trans,trans,cis-Geranylgeranyl diphosphate -> 7 PPi + 7 H+ + Bactoprenyl diphosphate  (cytosol)
   Rhea 27554; KEGG R06447; MetaNetX MNXR134649, MNXR110252

Genes: bin31_IDBA_re-assembly_contigs.fa_assembly.RAST.CDS.1180_mRNA, bin31_IDBA_re-assembly_contigs.fa_assembly.RAST.CDS.1180, bin31_IDBA_re-assembly_contigs.fa_assembly.RAST.CDS.566_mRNA, bin31_IDBA_re-assembly_contigs.fa_assembly.RAST.CDS.566

Subsystem: Terpenoid backbone biosynthesis